Generated by homology with MetaCyc database (JunGeng/Microbiota-D3): sucrose degradation I (sucrose phosphotransferase)
Organism: Lactobacillus gasseri ATCC 33323 = JCM 1131
3 reactions and 5 genes.

1. Enzyme IIscr, EC 2.7.1.211
   Hpr-pi-phospho-L-histidines + sucrose => sucrose 6G-phosphate + -His-  (system)
   Genes: LGAS_RS08740 [WP_003655367.1] or LGAS_RS01955 [WP_003656567.1]
   Rhea 49237; KEGG R00811

2. sucrose hydrolase;sucrase;sucrose-6-phosphate hydrolase
   sucrose 6G-phosphate + H2O => beta-D-fructofuranose + beta-D-glucose 6-phosphate  (system)
   Genes: LGAS_RS01960 [WP_003647736.1] or LGAS_RS08745 [WP_003655369.1]
   Rhea 33792

3. fructokinase;ATP:D-fructose 6-phosphotransferase;manno(fructo)kinase, EC 2.7.1.4
   ATP + beta-D-fructofuranose => ADP + beta-D-fructofuranose 6-phosphate + H+  (system)
   Genes: LGAS_RS00070 [WP_003648130.1]
   Rhea 16126; KEGG R00760

Genes: LGAS_RS00070, LGAS_RS01960, LGAS_RS08745, LGAS_RS08740, LGAS_RS01955